Folate biosynthesis in Clostridioides difficile 630
Subsystem of 272563.120 (emmamglass/PATHGENN), a genome-scale metabolic model of Clostridioides difficile 630. It holds 13 reactions and 16 genes.
The model file names no subsystems; reactions are grouped by the subsystem or pathway that their identifiers have in BiGG, VMH, KEGG or MetaCyc, so a group may be only a fragment of its pathway.
The model names genes by KEGG entries, such as cdf:CD630_14460. These are probably homologs, not this organism's own genes.

reaction | equation | compartment | EC | gene rule | PMID
rxn20499_c: Aminodeoxychorismate Synthase | L-Glutamine + Chorismate <=> ADC + L-Glutamate | cytosol | 2.6.1.85 | cdf:CD630_14460 or cdf:CD630_14450 | -
rxn19488_c: 7,8-dihydrofolate synthetase | ATP + L-Glutamate + Dihydropteroate => ADP + Phosphate + H+ + Dihydrofolate | cytosol | 6.3.2.12, 6.3.2.17 | cdf:CD630_32530 | -
rxn19071_c: Aminodeoxychorismate Lyase | ADC => ABEE + Pyruvate + H+ | cytosol | 4.1.3.38 | cdf:CD630_14470 or cst:CLOST_1762 | -
rxn30380_c: (2-amino-4-hydroxy-7,8-dihydropteridin-6-yl)methyl-diphosphate:4-aminobenzoate 2-amino-4-hydroxydihydropteridine-6-methenyltransferase | ABEE + 2-Amino-4-hydroxy-6-hydroxymethyl-7-8-dihydropteridinediphosphate => Dihydropteroate + PPi | cytosol | 2.5.1.15 | pdc:CDIF630_01614 | -
rxn30369_c: 2-Amino-4-hydroxy-6-hydroxymethyl-7,8-dihydropteridine:4- | ABEE + 6-hydroxymethyl dihydropterin <=> H2O + Dihydropteroate | cytosol | 2.5.1.15 | pdc:CDIF630_01614 | -
rxn24829_c: Molybdenum Cofactor Biosynthesis Protein 1 | H2O + GTP => 8-amino-2,12,12-trihydroxy-4,4a,5a,6,9,10,11,11a,12,12a-decahydro-[1,3,2]dioxaphosphinino[4',5':5,6]pyrano[3,2-g]pteridine 2-oxide + PPi + H+ | cytosol | 4.1.99.18 | csep:CP523_15675 or cdf:CD630_17130 or mev:Metev_1605 | -
rxn00302_c: Gtp 8,9-Hydrolase | H2O + GTP => Formamidopyrimidine nucleoside triphosphate + H+ | cytosol | 3.5.4.16 | cdf:CD630_14490 or ccoc:CCON33237_0885 or fva:FV113G1_34140 | -
rxn03419_c: Formamidopyrimidine Nucleoside Triphosphate Amidohydrolase | H2O + Formamidopyrimidine nucleoside triphosphate <=> 2,5-Diaminopyrimidine nucleoside triphosphate + Formate + H+ | cytosol | 3.5.4.16 | cdf:CD630_14490 or ccoc:CCON33237_0885 or fva:FV113G1_34140 | -
rxn03421_c: 2,5-Diaminopyrimidine Nucleoside Triphosphate Mutase | 2,5-Diaminopyrimidine nucleoside triphosphate <=> 2,5-Diamino-6-(5'-triphosphoryl-3',4'-trihydroxy-2'-oxopentyl)- amino-4-oxopyrimidine | cytosol | 3.5.4.16 | cdf:CD630_14490 or ccoc:CCON33237_0885 or fva:FV113G1_34140 | -
rxn03174_c: 2-Amino-4-Hydroxy-6-(Erythro-1,2,3-Trihydroxypropyl) Dihydropteridine Triphosphate Hydrolase | 2,5-Diamino-6-(5'-triphosphoryl-3',4'-trihydroxy-2'-oxopentyl)- amino-4-oxopyrimidine => H2O + 7,8-Dihydroneopterin 3'-triphosphate | cytosol | 3.5.4.16 | cdf:CD630_14490 or ccoc:CCON33237_0885 or fva:FV113G1_34140 | -
rxn03167_c: 2-Amino-4-Hydroxy-6-(Erythro-1,2,3-Trihydroxypropyl) Dihydropteridine Triphosphate Phosphohydrolase (Alkaline Optimum) | 7,8-Dihydroneopterin 3'-triphosphate + 3 H2O => Dihydroneopterin + 3 Phosphate + 2 H+ | cytosol | 3.1.3.1 | llm:llmg_1854 or pmo:Pmob_1448 | -
rxn30368_c: Dihydroneopterin Aldolase | Dihydroneopterin <=> 6-hydroxymethyl dihydropterin + Glycolaldehyde | cytosol | 4.1.2.25 | cdf:CD630_14510 | -
rxn30396_c: 2-amino-4-hydroxy-6-hydroxymethyldihydropteridine diphosphokinase | ATP + 6-hydroxymethyl dihydropterin <=> 2-Amino-4-hydroxy-6-hydroxymethyl-7-8-dihydropteridinediphosphate + AMP + 2 H+ | cytosol | 2.7.6.3 | cdf:CD630_14520 | -

Genes: cdf:CD630_14460, cdf:CD630_14450, csep:CP523_15675, cdf:CD630_17130, mev:Metev_1605, llm:llmg_1854, pmo:Pmob_1448, cdf:CD630_14490, ccoc:CCON33237_0885, fva:FV113G1_34140, cdf:CD630_14470, cst:CLOST_1762, cdf:CD630_14510, cdf:CD630_14520, pdc:CDIF630_01614, cdf:CD630_32530